Vitamin B6 metabolism in Gardnerella vaginalis
Subsystem of 2702.524 (emmamglass/bacterialvaginosis_interactions), a genome-scale metabolic model of Gardnerella vaginalis. It holds 3 reactions and 2 genes.
The model file names no subsystems; reactions are grouped by the subsystem or pathway that their identifiers have in BiGG, VMH, KEGG or MetaCyc, so a group may be only a fragment of its pathway.
Identifiers like gvh:HMPREF9231_0704 are KEGG genes, often of other species, which seem to stand in for this genome's matching genes.

1. O-Phospho-4-hydroxy-L-threonine phospho-lyase (adding water), EC 4.2.3.1
   4-(Phosphonooxy)-threonine + H2O → 4-Hydroxy-L-threonine + Phosphate  (cytosol)
   Genes: gvh:HMPREF9231_0704

2. PYRIDOXINE-4-DEHYDROGENASE-RXN, EC 1.1.1.65
   Pyridoxol + NADP ⇌ Pyridoxal + NADPH + H+  (cytosol)
   Genes: gvg:HMPREF0421_20336

3. ATP:pyridoxal 5'-phosphotransferase, EC 2.7.1.35
   ATP + Pyridoxal ⇌ ADP + Pyridoxal phosphate + H+  (cytosol)